Transport in an organism or community that the file does not name (part 6 of 12)
Subsystem of Model exported by TranSyT software (ecunha1996/transyt_paper), a genome-scale metabolic model of an organism or community that the file does not name. It holds 2149 reactions and 68 genes.
The model file names no subsystems; reactions are grouped by the subsystem or pathway that their identifiers have in BiGG, VMH, KEGG or MetaCyc, so a group may be only a fragment of its pathway.

974. TI3000839
   H2O [internal] + antibiotic 6640 [internal] + Adenosine 5'-triphosphate [internal] => antibiotic 6640 [external] + adenosine 5'-diphosphate [internal] + Phosphoric acid [internal]
   Genes: BBMN68_1797 or BBMN68_1473 or BBMN68_1460

975. TO3001497
   H2O [internal] + antibiotic 6640 [external] + Adenosine 5'-triphosphate [internal] => antibiotic 6640 [internal] + adenosine 5'-diphosphate [internal] + Phosphoric acid [internal]
   Genes: BBMN68_1460

976. TO3001697
   H2O [internal] + griseophenone b [external] + Adenosine 5'-triphosphate [internal] => adenosine 5'-diphosphate [internal] + griseophenone b [internal] + Phosphoric acid [internal]
   Genes: BBMN68_1460

977. TI3001030
   H2O [internal] + Adenosine 5'-triphosphate [internal] + griseophenone b [internal] => griseophenone b [external] + adenosine 5'-diphosphate [internal] + Phosphoric acid [internal]
   Genes: BBMN68_1797 or BBMN68_1473 or BBMN68_1460

978. TO3001695
   H2O [internal] + Adenosine 5'-triphosphate [internal] + actinorhodine [external] => actinorhodine [internal] + adenosine 5'-diphosphate [internal] + Phosphoric acid [internal]
   Genes: BBMN68_1460

979. TI3001028
   H2O [internal] + Adenosine 5'-triphosphate [internal] + actinorhodine [internal] => adenosine 5'-diphosphate [internal] + Phosphoric acid [internal] + actinorhodine [external]
   Genes: BBMN68_1797 or BBMN68_1473 or BBMN68_1472 or BBMN68_1460

980. TI3000834
   H2O [internal] + Adenosine 5'-triphosphate [internal] + Cefazolin [internal] => Cefazolin [external] + adenosine 5'-diphosphate [internal] + Phosphoric acid [internal]
   Genes: BBMN68_1797 or BBMN68_1473 or BBMN68_1460

981. TO3001492
   H2O [internal] + Adenosine 5'-triphosphate [internal] + Cefazolin [external] => adenosine 5'-diphosphate [internal] + Phosphoric acid [internal] + Cefazolin [internal]
   Genes: BBMN68_1460

982. TI3000833
   H2O [internal] + Gentamicin C [internal] + Adenosine 5'-triphosphate [internal] => Gentamicin C [external] + adenosine 5'-diphosphate [internal] + Phosphoric acid [internal]
   Genes: BBMN68_1797 or BBMN68_1473 or BBMN68_1460

983. TO3001491
   H2O [internal] + Gentamicin C [external] + Adenosine 5'-triphosphate [internal] => Gentamicin C [internal] + adenosine 5'-diphosphate [internal] + Phosphoric acid [internal]
   Genes: BBMN68_1460

984. TI3000832
   H2O [internal] + Gentamicin X2 [internal] + Adenosine 5'-triphosphate [internal] => Gentamicin X2 [external] + adenosine 5'-diphosphate [internal] + Phosphoric acid [internal]
   Genes: BBMN68_1797 or BBMN68_1473 or BBMN68_1460

985. TO3001490
   H2O [internal] + Gentamicin X2 [external] + Adenosine 5'-triphosphate [internal] => Gentamicin X2 [internal] + adenosine 5'-diphosphate [internal] + Phosphoric acid [internal]
   Genes: BBMN68_1460

986. TI0000084
   L-2-Amino-3-mercaptopropionic acid [internal] => L-2-Amino-3-mercaptopropionic acid [external]
   Genes: BBMN68_1304

987. TO1000084
   L-2-Amino-3-mercaptopropionic acid [external] + H+ [external] => L-2-Amino-3-mercaptopropionic acid [internal] + H+ [internal]
   Genes: BBMN68_512 or BBMN68_1448 or BBMN68_911 or BBMN68_1452 or BBMN68_1593

988. TR1000084
   L-2-Amino-3-mercaptopropionic acid [external] + H+ [external] <=> L-2-Amino-3-mercaptopropionic acid [internal] + H+ [internal]
   Genes: BBMN68_512 or BBMN68_1448

989. TO3001698
   H2O [internal] + protomycinolide iv [external] + Adenosine 5'-triphosphate [internal] => protomycinolide iv [internal] + adenosine 5'-diphosphate [internal] + Phosphoric acid [internal]
   Genes: BBMN68_1460

990. TI3001031
   H2O [internal] + protomycinolide iv [internal] + Adenosine 5'-triphosphate [internal] => protomycinolide iv [external] + adenosine 5'-diphosphate [internal] + Phosphoric acid [internal]
   Genes: BBMN68_1797 or BBMN68_1473 or BBMN68_1460

991. TO1011326
   protomycinolide iv [external] + H+ [external] => protomycinolide iv [internal] + H+ [internal]
   Genes: BBMN68_849

992. TO1003014
   D-Fructose [external] + H+ [external] => D-Fructose [internal] + H+ [internal]
   Genes: BBMN68_1664

993. TI1003014
   D-Fructose [internal] + H+ [internal] => D-Fructose [external] + H+ [external]
   Genes: BBMN68_1664

994. TO1103014
   D-Fructose [external] + Na [external] => D-Fructose [internal] + Na [internal]
   Genes: BBMN68_1664

995. TO3000213
   H2O [internal] + D-Fructose [external] + Adenosine 5'-triphosphate [internal] => D-Fructose [internal] + adenosine 5'-diphosphate [internal] + Phosphoric acid [internal]
   Genes: (BBMN68_1728 and BBMN68_1726 and BBMN68_1727) or (BBMN68_77 and BBMN68_76 and BBMN68_75 and BBMN68_74)

996. TR0000131
   Molybdenum [internal] <=> Molybdenum [external]
   Genes: BBMN68_1252

997. TO1000131
   Molybdenum [external] + H+ [external] => Molybdenum [internal] + H+ [internal]
   Genes: BBMN68_1014

998. TI1000131
   Molybdenum [internal] + H+ [internal] => Molybdenum [external] + H+ [external]
   Genes: BBMN68_1014

999. TO0000550
   D-Serine [external] => D-Serine [internal]
   Genes: BBMN68_1304

1000. TR1000550
   D-Serine [external] + H+ [external] <=> H+ [internal] + D-Serine [internal]
   Genes: BBMN68_512 or BBMN68_1448 or BBMN68_1452

1001. TI0000550
   D-Serine [internal] => D-Serine [external]
   Genes: BBMN68_1304

1002. TO1000550
   D-Serine [external] + H+ [external] => H+ [internal] + D-Serine [internal]
   Genes: BBMN68_512 or BBMN68_1448 or BBMN68_911 or BBMN68_1452 or BBMN68_1593

1003. TI3000869
   H2O [internal] + dehydrorabelomycin [internal] + Adenosine 5'-triphosphate [internal] => dehydrorabelomycin [external] + adenosine 5'-diphosphate [internal] + Phosphoric acid [internal]
   Genes: BBMN68_1797 or BBMN68_1473 or BBMN68_1460

1004. TO3001528
   H2O [internal] + dehydrorabelomycin [external] + Adenosine 5'-triphosphate [internal] => dehydrorabelomycin [internal] + adenosine 5'-diphosphate [internal] + Phosphoric acid [internal]
   Genes: BBMN68_1460

1005. TI3000863
   H2O [internal] + premithramycin a2' [internal] + Adenosine 5'-triphosphate [internal] => premithramycin a2' [external] + adenosine 5'-diphosphate [internal] + Phosphoric acid [internal]
   Genes: BBMN68_1797 or BBMN68_1473 or BBMN68_1460

1006. TO3001522
   H2O [internal] + premithramycin a2' [external] + Adenosine 5'-triphosphate [internal] => premithramycin a2' [internal] + adenosine 5'-diphosphate [internal] + Phosphoric acid [internal]
   Genes: BBMN68_1460

1007. TI3000862
   H2O [internal] + Erythromycin C [internal] + Adenosine 5'-triphosphate [internal] => Erythromycin C [external] + adenosine 5'-diphosphate [internal] + Phosphoric acid [internal]
   Genes: (BBMN68_1459 and BBMN68_1460) or BBMN68_1797 or BBMN68_1473

1008. TO1004020
   Erythromycin C [external] + H+ [external] => Erythromycin C [internal] + H+ [internal]
   Genes: BBMN68_849

1009. TO3001521
   H2O [internal] + Adenosine 5'-triphosphate [internal] + Erythromycin C [external] => Erythromycin C [internal] + adenosine 5'-diphosphate [internal] + Phosphoric acid [internal]
   Genes: BBMN68_1460

1010. TI3000861
   H2O [internal] + 5''-Phosphoribostamycin [internal] + Adenosine 5'-triphosphate [internal] => adenosine 5'-diphosphate [internal] + Phosphoric acid [internal] + 5''-Phosphoribostamycin [external]
   Genes: BBMN68_1797 or BBMN68_1473 or BBMN68_1460

1011. TO3001520
   H2O [internal] + Adenosine 5'-triphosphate [internal] + 5''-Phosphoribostamycin [external] => 5''-Phosphoribostamycin [internal] + adenosine 5'-diphosphate [internal] + Phosphoric acid [internal]
   Genes: BBMN68_1460

1012. TI3000860
   H2O [internal] + Adenosine 5'-triphosphate [internal] + Piperacillin anhydrous [internal] => adenosine 5'-diphosphate [internal] + Phosphoric acid [internal] + Piperacillin anhydrous [external]
   Genes: BBMN68_1797 or BBMN68_1473 or BBMN68_1460

1013. TO3001519
   H2O [internal] + Adenosine 5'-triphosphate [internal] + Piperacillin anhydrous [external] => adenosine 5'-diphosphate [internal] + Phosphoric acid [internal] + Piperacillin anhydrous [internal]
   Genes: BBMN68_1460

1014. TI3000866
   H2O [internal] + Adenosine 5'-triphosphate [internal] + vancomycin [internal] => vancomycin [external] + adenosine 5'-diphosphate [internal] + Phosphoric acid [internal]
   Genes: BBMN68_1797 or BBMN68_1473 or BBMN68_1460

1015. TO3001525
   H2O [internal] + Adenosine 5'-triphosphate [internal] + vancomycin [external] => adenosine 5'-diphosphate [internal] + Phosphoric acid [internal] + vancomycin [internal]
   Genes: BBMN68_1460

1016. TI3000865
   H2O [internal] + plicamycin [internal] + Adenosine 5'-triphosphate [internal] => plicamycin [external] + adenosine 5'-diphosphate [internal] + Phosphoric acid [internal]
   Genes: BBMN68_1797 or BBMN68_1473 or BBMN68_1460

1017. TO3001524
   H2O [internal] + plicamycin [external] + Adenosine 5'-triphosphate [internal] => plicamycin [internal] + adenosine 5'-diphosphate [internal] + Phosphoric acid [internal]
   Genes: BBMN68_1460

1018. TI3000870
   H2O [internal] + Adenosine 5'-triphosphate [internal] + 2-Pyrazinecarboxylic acid [internal] => 2-Pyrazinecarboxylic acid [external] + adenosine 5'-diphosphate [internal] + Phosphoric acid [internal]
   Genes: BBMN68_1797 or BBMN68_1473 or BBMN68_1460

1019. TO3001529
   H2O [internal] + 2-Pyrazinecarboxylic acid [external] + Adenosine 5'-triphosphate [internal] => 2-Pyrazinecarboxylic acid [internal] + adenosine 5'-diphosphate [internal] + Phosphoric acid [internal]
   Genes: BBMN68_1460

1020. TI3000859
   H2O [internal] + Adenosine 5'-triphosphate [internal] + 4,4'-dihydroxy-alpha-methylstilbene [internal] => adenosine 5'-diphosphate [internal] + Phosphoric acid [internal] + 4,4'-dihydroxy-alpha-methylstilbene [external]
   Genes: BBMN68_1797 or BBMN68_1473 or BBMN68_1460

1021. TO3001518
   H2O [internal] + Adenosine 5'-triphosphate [internal] + 4,4'-dihydroxy-alpha-methylstilbene [external] => adenosine 5'-diphosphate [internal] + Phosphoric acid [internal] + 4,4'-dihydroxy-alpha-methylstilbene [internal]
   Genes: BBMN68_1460

1022. TI3000858
   H2O [internal] + Adenosine 5'-triphosphate [internal] + 3'-deoxyparomomycin i [internal] => 3'-deoxyparomomycin i [external] + adenosine 5'-diphosphate [internal] + Phosphoric acid [internal]
   Genes: BBMN68_1797 or BBMN68_1473 or BBMN68_1460

1023. TO3001517
   3'-deoxyparomomycin i [external] + H2O [internal] + Adenosine 5'-triphosphate [internal] => adenosine 5'-diphosphate [internal] + Phosphoric acid [internal] + 3'-deoxyparomomycin i [internal]
   Genes: BBMN68_1460

1024. TI3000857
   H2O [internal] + 10-Deoxymethynolide [internal] + Adenosine 5'-triphosphate [internal] => 10-Deoxymethynolide [external] + adenosine 5'-diphosphate [internal] + Phosphoric acid [internal]
   Genes: BBMN68_1797 or BBMN68_1473 or BBMN68_1460

1025. TO1008790
   10-Deoxymethynolide [external] + H+ [external] => 10-Deoxymethynolide [internal] + H+ [internal]
   Genes: BBMN68_849

1026. TO3001516
   H2O [internal] + 10-Deoxymethynolide [external] + Adenosine 5'-triphosphate [internal] => 10-Deoxymethynolide [internal] + adenosine 5'-diphosphate [internal] + Phosphoric acid [internal]
   Genes: BBMN68_1460

1027. TI3000852
   H2O [internal] + Adenosine 5'-triphosphate [internal] + tetracenomycin b3 [internal] => tetracenomycin b3 [external] + adenosine 5'-diphosphate [internal] + Phosphoric acid [internal]
   Genes: BBMN68_1797 or BBMN68_1473 or BBMN68_1460

1028. TO3001511
   H2O [internal] + tetracenomycin b3 [external] + Adenosine 5'-triphosphate [internal] => tetracenomycin b3 [internal] + adenosine 5'-diphosphate [internal] + Phosphoric acid [internal]
   Genes: BBMN68_1460

1029. TI3000851
   H2O [internal] + Nojirimycin [internal] + Adenosine 5'-triphosphate [internal] => Nojirimycin [external] + adenosine 5'-diphosphate [internal] + Phosphoric acid [internal]
   Genes: BBMN68_1797 or BBMN68_1473 or BBMN68_1460

1030. TO3001510
   H2O [internal] + Nojirimycin [external] + Adenosine 5'-triphosphate [internal] => Nojirimycin [internal] + adenosine 5'-diphosphate [internal] + Phosphoric acid [internal]
   Genes: BBMN68_1460

1031. TI3000850
   H2O [internal] + Cefoselis [internal] + Adenosine 5'-triphosphate [internal] => Cefoselis [external] + adenosine 5'-diphosphate [internal] + Phosphoric acid [internal]
   Genes: BBMN68_1797 or BBMN68_1473 or BBMN68_1460

1032. TO3001509
   H2O [internal] + Cefoselis [external] + Adenosine 5'-triphosphate [internal] => Cefoselis [internal] + adenosine 5'-diphosphate [internal] + Phosphoric acid [internal]
   Genes: BBMN68_1460

1033. TI3000856
   H2O [internal] + l-olivosyl-oleandolide [internal] + Adenosine 5'-triphosphate [internal] => l-olivosyl-oleandolide [external] + adenosine 5'-diphosphate [internal] + Phosphoric acid [internal]
   Genes: BBMN68_1797 or BBMN68_1473 or BBMN68_1460

1034. TO1008788
   l-olivosyl-oleandolide [external] + H+ [external] => l-olivosyl-oleandolide [internal] + H+ [internal]
   Genes: BBMN68_849

1035. TO3001515
   H2O [internal] + Adenosine 5'-triphosphate [internal] + l-olivosyl-oleandolide [external] => l-olivosyl-oleandolide [internal] + adenosine 5'-diphosphate [internal] + Phosphoric acid [internal]
   Genes: BBMN68_1460

1036. TI3000855
   H2O [internal] + Adenosine 5'-triphosphate [internal] + Cephamycin C [internal] => adenosine 5'-diphosphate [internal] + Phosphoric acid [internal] + Cephamycin C [external]
   Genes: BBMN68_1797 or BBMN68_1473 or BBMN68_1460

1037. TO3001514
   H2O [internal] + Adenosine 5'-triphosphate [internal] + Cephamycin C [external] => adenosine 5'-diphosphate [internal] + Phosphoric acid [internal] + Cephamycin C [internal]
   Genes: BBMN68_1460

1038. TI3000853
   H2O [internal] + trimethoprim [internal] + Adenosine 5'-triphosphate [internal] => trimethoprim [external] + adenosine 5'-diphosphate [internal] + Phosphoric acid [internal]
   Genes: BBMN68_1797 or BBMN68_1473 or BBMN68_1460

1039. TO3001512
   H2O [internal] + trimethoprim [external] + Adenosine 5'-triphosphate [internal] => trimethoprim [internal] + adenosine 5'-diphosphate [internal] + Phosphoric acid [internal]
   Genes: BBMN68_1460

1040. TI2001350
   trimethoprim [internal] + H+ [external] => trimethoprim [external] + H+ [internal]
   Genes: BBMN68_1013

1041. TI3000885
   H2O [internal] + bacitracin a [internal] + Adenosine 5'-triphosphate [internal] => bacitracin a [external] + adenosine 5'-diphosphate [internal] + Phosphoric acid [internal]
   Genes: BBMN68_1797 or BBMN68_1473 or BBMN68_1460

1042. TO3001546
   H2O [internal] + bacitracin a [external] + Adenosine 5'-triphosphate [internal] => bacitracin a [internal] + adenosine 5'-diphosphate [internal] + Phosphoric acid [internal]
   Genes: BBMN68_1460

1043. TI3000884
   H2O [internal] + Adenosine 5'-triphosphate [internal] + 3-alpha-L-Mycarosylerythronolide B [internal] => 3-alpha-L-Mycarosylerythronolide B [external] + adenosine 5'-diphosphate [internal] + Phosphoric acid [internal]
   Genes: (BBMN68_1459 and BBMN68_1460) or BBMN68_1797 or BBMN68_1473

1044. TO1004034
   3-alpha-L-Mycarosylerythronolide B [external] + H+ [external] => 3-alpha-L-Mycarosylerythronolide B [internal] + H+ [internal]
   Genes: BBMN68_849

1045. TO3001544
   H2O [internal] + 3-alpha-L-Mycarosylerythronolide B [external] + Adenosine 5'-triphosphate [internal] => 3-alpha-L-Mycarosylerythronolide B [internal] + adenosine 5'-diphosphate [internal] + Phosphoric acid [internal]
   Genes: BBMN68_1460

1046. TI3000883
   H2O [internal] + clotrimazole [internal] + Adenosine 5'-triphosphate [internal] => clotrimazole [external] + adenosine 5'-diphosphate [internal] + Phosphoric acid [internal]
   Genes: BBMN68_1797 or BBMN68_1473 or BBMN68_1460

1047. TO3001543
   H2O [internal] + clotrimazole [external] + Adenosine 5'-triphosphate [internal] => clotrimazole [internal] + adenosine 5'-diphosphate [internal] + Phosphoric acid [internal]
   Genes: BBMN68_1460

1048. TI3000882
   H2O [internal] + Adenosine 5'-triphosphate [internal] + mitomycin c [internal] => adenosine 5'-diphosphate [internal] + Phosphoric acid [internal] + mitomycin c [external]
   Genes: BBMN68_1797 or BBMN68_1473 or BBMN68_1460

1049. TO3001542
   H2O [internal] + Adenosine 5'-triphosphate [internal] + mitomycin c [external] => adenosine 5'-diphosphate [internal] + mitomycin c [internal] + Phosphoric acid [internal]
   Genes: BBMN68_1460

1050. TI3000888
   8,8a-deoxyoleandolide [internal] + H2O [internal] + Adenosine 5'-triphosphate [internal] => 8,8a-deoxyoleandolide [external] + adenosine 5'-diphosphate [internal] + Phosphoric acid [internal]
   Genes: BBMN68_1797 or BBMN68_1473 or BBMN68_1460

1051. TO1008786
   8,8a-deoxyoleandolide [external] + H+ [external] => 8,8a-deoxyoleandolide [internal] + H+ [internal]
   Genes: BBMN68_849

1052. TO3001550
   H2O [internal] + 8,8a-deoxyoleandolide [external] + Adenosine 5'-triphosphate [internal] => 8,8a-deoxyoleandolide [internal] + adenosine 5'-diphosphate [internal] + Phosphoric acid [internal]
   Genes: BBMN68_1460

1053. TI3000887
   H2O [internal] + Aklavinone [internal] + Adenosine 5'-triphosphate [internal] => adenosine 5'-diphosphate [internal] + Phosphoric acid [internal] + Aklavinone [external]
   Genes: BBMN68_1797 or BBMN68_1473 or BBMN68_1460

1054. TO3001549
   H2O [internal] + Adenosine 5'-triphosphate [internal] + Aklavinone [external] => Aklavinone [internal] + adenosine 5'-diphosphate [internal] + Phosphoric acid [internal]
   Genes: BBMN68_1797 or BBMN68_1473 or BBMN68_1460

1055. TI3000886
   H2O [internal] + Adenosine 5'-triphosphate [internal] + Everninomycin [internal] => adenosine 5'-diphosphate [internal] + Phosphoric acid [internal] + Everninomycin [external]
   Genes: BBMN68_1797 or BBMN68_1473 or BBMN68_1460

1056. TO3001548
   H2O [internal] + Adenosine 5'-triphosphate [internal] + Everninomycin [external] => adenosine 5'-diphosphate [internal] + Phosphoric acid [internal] + Everninomycin [internal]
   Genes: BBMN68_1460

1057. TI3000402
   OH- [internal] + Adenosine 5'-triphosphate [internal] + crocetin [internal] => crocetin [external] + H+ [internal] + adenosine 5'-diphosphate [internal] + Phosphoric acid [internal]
   Genes: BBMN68_1797 or BBMN68_1460

1058. TO3000999
   H2O [internal] + crocetin [external] + Adenosine 5'-triphosphate [internal] => crocetin [internal] + adenosine 5'-diphosphate [internal] + Phosphoric acid [internal]
   Genes: BBMN68_1460

1059. TI3000891
   H2O [internal] + neomycin a [internal] + Adenosine 5'-triphosphate [internal] => neomycin a [external] + adenosine 5'-diphosphate [internal] + Phosphoric acid [internal]
   Genes: BBMN68_1797 or BBMN68_1473 or BBMN68_1460

1060. TO3001553
   H2O [internal] + neomycin a [external] + Adenosine 5'-triphosphate [internal] => neomycin a [internal] + adenosine 5'-diphosphate [internal] + Phosphoric acid [internal]
   Genes: BBMN68_1460

1061. TI3000890
   H2O [internal] + Adenosine 5'-triphosphate [internal] + Penicillin N [internal] => Penicillin N [external] + adenosine 5'-diphosphate [internal] + Phosphoric acid [internal]
   Genes: BBMN68_1797 or BBMN68_1473 or BBMN68_1460

1062. TO3001552
   H2O [internal] + Penicillin N [external] + Adenosine 5'-triphosphate [internal] => adenosine 5'-diphosphate [internal] + Phosphoric acid [internal] + Penicillin N [internal]
   Genes: BBMN68_1460

1063. TI3000879
   H2O [internal] + Adenosine 5'-triphosphate [internal] + patulin [internal] => patulin [external] + adenosine 5'-diphosphate [internal] + Phosphoric acid [internal]
   Genes: BBMN68_1797 or BBMN68_1473 or BBMN68_1460

1064. TO3001539
   H2O [internal] + patulin [external] + Adenosine 5'-triphosphate [internal] => patulin [internal] + adenosine 5'-diphosphate [internal] + Phosphoric acid [internal]
   Genes: BBMN68_1460

1065. TI0003158
   Nicotianamine [internal] => Nicotianamine [external]
   Genes: BBMN68_1304

1066. TR1003158
   Nicotianamine [external] + H+ [external] <=> H+ [internal] + Nicotianamine [internal]
   Genes: BBMN68_512 or BBMN68_1448

1067. TO1003158
   Nicotianamine [external] + H+ [external] => H+ [internal] + Nicotianamine [internal]
   Genes: BBMN68_512 or BBMN68_1448 or BBMN68_911 or BBMN68_1593

1068. TI3000874
   H2O [internal] + Adenosine 5'-triphosphate [internal] + Methymycin [internal] => Methymycin [external] + adenosine 5'-diphosphate [internal] + Phosphoric acid [internal]
   Genes: BBMN68_1797 or BBMN68_1473 or BBMN68_1460

1069. TO1008793
   Methymycin [external] + H+ [external] => Methymycin [internal] + H+ [internal]
   Genes: BBMN68_849

1070. TO3001533
   H2O [internal] + Methymycin [external] + Adenosine 5'-triphosphate [internal] => Methymycin [internal] + adenosine 5'-diphosphate [internal] + Phosphoric acid [internal]
   Genes: BBMN68_1460

1071. TI3000873
   H2O [internal] + Adenosine 5'-triphosphate [internal] + Mycinamicin VI [internal] => Mycinamicin VI [external] + adenosine 5'-diphosphate [internal] + Phosphoric acid [internal]
   Genes: BBMN68_1797 or BBMN68_1473 or BBMN68_1460

1072. TO1011323
   Mycinamicin VI [external] + H+ [external] => H+ [internal] + Mycinamicin VI [internal]
   Genes: BBMN68_849

1073. TO3001532
   H2O [internal] + Mycinamicin VI [external] + Adenosine 5'-triphosphate [internal] => adenosine 5'-diphosphate [internal] + Phosphoric acid [internal] + Mycinamicin VI [internal]
   Genes: BBMN68_1460

1074. TI3000872
   H2O [internal] + Adenosine 5'-triphosphate [internal] + sulbenicillin [internal] => adenosine 5'-diphosphate [internal] + Phosphoric acid [internal] + sulbenicillin [external]
   Genes: BBMN68_1797 or BBMN68_1473 or BBMN68_1460

1075. TO3001531
   H2O [internal] + Adenosine 5'-triphosphate [internal] + sulbenicillin [external] => sulbenicillin [internal] + adenosine 5'-diphosphate [internal] + Phosphoric acid [internal]
   Genes: BBMN68_1460

1076. TI3000871
   H2O [internal] + Adenosine 5'-triphosphate [internal] + ECO 02301 [internal] => adenosine 5'-diphosphate [internal] + Phosphoric acid [internal] + ECO 02301 [external]
   Genes: BBMN68_1797 or BBMN68_1473 or BBMN68_1460

1077. TO3001530
   H2O [internal] + Adenosine 5'-triphosphate [internal] + ECO 02301 [external] => adenosine 5'-diphosphate [internal] + Phosphoric acid [internal] + ECO 02301 [internal]
   Genes: BBMN68_1460

1078. TI3000878
   H2O [internal] + Adenosine 5'-triphosphate [internal] + isoniazid [internal] => adenosine 5'-diphosphate [internal] + Phosphoric acid [internal] + isoniazid [external]
   Genes: BBMN68_1797 or BBMN68_1473 or BBMN68_1460

1079. TO3001538
   H2O [internal] + Adenosine 5'-triphosphate [internal] + isoniazid [external] => adenosine 5'-diphosphate [internal] + isoniazid [internal] + Phosphoric acid [internal]
   Genes: BBMN68_1460

1080. TI3000877
   H2O [internal] + Isopenicillin N [internal] + Adenosine 5'-triphosphate [internal] => Isopenicillin N [external] + adenosine 5'-diphosphate [internal] + Phosphoric acid [internal]
   Genes: BBMN68_1797 or BBMN68_1473 or BBMN68_1460

1081. TO3001537
   H2O [internal] + Isopenicillin N [external] + Adenosine 5'-triphosphate [internal] => Isopenicillin N [internal] + adenosine 5'-diphosphate [internal] + Phosphoric acid [internal]
   Genes: BBMN68_1460

1082. TI3000875
   H2O [internal] + Adenosine 5'-triphosphate [internal] + aztreonam [internal] => adenosine 5'-diphosphate [internal] + Phosphoric acid [internal] + aztreonam [external]
   Genes: BBMN68_1797 or BBMN68_1473 or BBMN68_1460

1083. TO3001534
   H2O [internal] + Adenosine 5'-triphosphate [internal] + aztreonam [external] => adenosine 5'-diphosphate [internal] + Phosphoric acid [internal] + aztreonam [internal]
   Genes: BBMN68_1460

1084. TI3000881
   H2O [internal] + Adenosine 5'-triphosphate [internal] + Thiocoraline [internal] => adenosine 5'-diphosphate [internal] + Phosphoric acid [internal] + Thiocoraline [external]
   Genes: BBMN68_1797 or BBMN68_1473 or BBMN68_1460

1085. TO3001541
   H2O [internal] + Adenosine 5'-triphosphate [internal] + Thiocoraline [external] => Thiocoraline [internal] + adenosine 5'-diphosphate [internal] + Phosphoric acid [internal]
   Genes: BBMN68_1460

1086. TI3000880
   H2O [internal] + Adenosine 5'-triphosphate [internal] + UWM6 [internal] => UWM6 [external] + adenosine 5'-diphosphate [internal] + Phosphoric acid [internal]
   Genes: BBMN68_1797 or BBMN68_1473 or BBMN68_1460

1087. TO3001540
   H2O [internal] + Adenosine 5'-triphosphate [internal] + UWM6 [external] => adenosine 5'-diphosphate [internal] + Phosphoric acid [internal] + UWM6 [internal]
   Genes: BBMN68_1460

1088. TI0000033
   Aminoacetic acid [internal] => Aminoacetic acid [external]
   Genes: BBMN68_1304

1089. TR1000033
   Aminoacetic acid [external] + H+ [external] <=> Aminoacetic acid [internal] + H+ [internal]
   Genes: BBMN68_512 or BBMN68_1448 or BBMN68_1452

1090. TO0000033
   Aminoacetic acid [external] => Aminoacetic acid [internal]
   Genes: BBMN68_1304

1091. TO1000033
   Aminoacetic acid [external] + H+ [external] => Aminoacetic acid [internal] + H+ [internal]
   Genes: BBMN68_512 or BBMN68_1448 or BBMN68_911 or BBMN68_1452 or BBMN68_1593

1092. TI0000035
   L-alpha-Alanine [internal] => L-alpha-Alanine [external]
   Genes: BBMN68_1304

1093. TR1000035
   L-alpha-Alanine [external] + H+ [external] <=> L-alpha-Alanine [internal] + H+ [internal]
   Genes: BBMN68_512 or BBMN68_1448 or BBMN68_1452

1094. TO1000035
   L-alpha-Alanine [external] + H+ [external] => L-alpha-Alanine [internal] + H+ [internal]
   Genes: BBMN68_512 or BBMN68_1448 or BBMN68_911 or BBMN68_1452 or BBMN68_1593

1095. TO3001094
   H2O [internal] + Adenosine 5'-triphosphate [internal] + L-alpha-Alanine [external] => L-alpha-Alanine [internal] + adenosine 5'-diphosphate [internal] + Phosphoric acid [internal]
   Genes: BBMN68_1750 and BBMN68_1751 and BBMN68_1747 and BBMN68_1748 and BBMN68_1749

1096. TO3001641
   H2O [internal] + Adenosine 5'-triphosphate [internal] + avermectin b1b [external] => avermectin b1b [internal] + adenosine 5'-diphosphate [internal] + Phosphoric acid [internal]
   Genes: BBMN68_1460

1097. TI3000977
   H2O [internal] + avermectin b1b [internal] + Adenosine 5'-triphosphate [internal] => avermectin b1b [external] + adenosine 5'-diphosphate [internal] + Phosphoric acid [internal]
   Genes: BBMN68_1797 or BBMN68_1473 or BBMN68_1460

1098. TO3001640
   H2O [internal] + Adenosine 5'-triphosphate [internal] + isonocardicin c [external] => adenosine 5'-diphosphate [internal] + Phosphoric acid [internal] + isonocardicin c [internal]
   Genes: BBMN68_1460

1099. TI3000976
   H2O [internal] + Adenosine 5'-triphosphate [internal] + isonocardicin c [internal] => adenosine 5'-diphosphate [internal] + Phosphoric acid [internal] + isonocardicin c [external]
   Genes: BBMN68_1797 or BBMN68_1473 or BBMN68_1460

1100. TO3001646
   H2O [internal] + Adenosine 5'-triphosphate [internal] + tetracycline [external] => adenosine 5'-diphosphate [internal] + Phosphoric acid [internal] + tetracycline [internal]
   Genes: BBMN68_1460

1101. TI3000982
   H2O [internal] + Adenosine 5'-triphosphate [internal] + tetracycline [internal] => tetracycline [external] + adenosine 5'-diphosphate [internal] + Phosphoric acid [internal]
   Genes: (BBMN68_1459 and BBMN68_1460) or (BBMN68_1473 and BBMN68_1472) or BBMN68_1797

1102. TO3001644
   H2O [internal] + Actinomycin D [external] + Adenosine 5'-triphosphate [internal] => Actinomycin D [internal] + adenosine 5'-diphosphate [internal] + Phosphoric acid [internal]
   Genes: BBMN68_1460

1103. TI3000980
   H2O [internal] + Actinomycin D [internal] + Adenosine 5'-triphosphate [internal] => Actinomycin D [external] + adenosine 5'-diphosphate [internal] + Phosphoric acid [internal]
   Genes: BBMN68_1797 or BBMN68_1473 or BBMN68_1460

1104. TO3001639
   H2O [internal] + Virginiamycin S1 [external] + Adenosine 5'-triphosphate [internal] => adenosine 5'-diphosphate [internal] + Phosphoric acid [internal] + Virginiamycin S1 [internal]
   Genes: BBMN68_1797 or BBMN68_1473 or BBMN68_1460

1105. TI3000206
   H2O [internal] + Adenosine 5'-triphosphate [internal] + Virginiamycin S1 [internal] => Virginiamycin S1 [external] + adenosine 5'-diphosphate [internal] + Phosphoric acid [internal]
   Genes: BBMN68_1473 and BBMN68_1472

1106. TO3001638
   H2O [internal] + Chloramphenicol [external] + Adenosine 5'-triphosphate [internal] => Chloramphenicol [internal] + adenosine 5'-diphosphate [internal] + Phosphoric acid [internal]
   Genes: BBMN68_1460

1107. TI2000680
   Chloramphenicol [internal] + H+ [external] => Chloramphenicol [external] + H+ [internal]
   Genes: BBMN68_1013

1108. TI3000975
   H2O [internal] + Chloramphenicol [internal] + Adenosine 5'-triphosphate [internal] => Chloramphenicol [external] + adenosine 5'-diphosphate [internal] + Phosphoric acid [internal]
   Genes: BBMN68_1797 or BBMN68_1473 or BBMN68_1460

1109. TO3001637
   H2O [internal] + Adenosine 5'-triphosphate [internal] + mycinamicin v [external] => mycinamicin v [internal] + adenosine 5'-diphosphate [internal] + Phosphoric acid [internal]
   Genes: BBMN68_1460

1110. TI3000974
   H2O [internal] + Adenosine 5'-triphosphate [internal] + mycinamicin v [internal] => mycinamicin v [external] + adenosine 5'-diphosphate [internal] + Phosphoric acid [internal]
   Genes: BBMN68_1797 or BBMN68_1473 or BBMN68_1460

1111. TO1020108
   mycinamicin v [external] + H+ [external] => mycinamicin v [internal] + H+ [internal]
   Genes: BBMN68_849

1112. TO3001636
   Asukamycin [external] + H2O [internal] + Adenosine 5'-triphosphate [internal] => Asukamycin [internal] + adenosine 5'-diphosphate [internal] + Phosphoric acid [internal]
   Genes: BBMN68_1460

1113. TI3000973
   H2O [internal] + Asukamycin [internal] + Adenosine 5'-triphosphate [internal] => Asukamycin [external] + adenosine 5'-diphosphate [internal] + Phosphoric acid [internal]
   Genes: BBMN68_1797 or BBMN68_1473 or BBMN68_1460

1114. TI2001310
   (+)-Daunomycin [internal] + H+ [external] => H+ [internal] + (+)-Daunomycin [external]
   Genes: BBMN68_78

1115. TO3001161
   H2O [internal] + Adenosine 5'-triphosphate [internal] + (+)-Daunomycin [external] => adenosine 5'-diphosphate [internal] + Phosphoric acid [internal] + (+)-Daunomycin [internal]
   Genes: BBMN68_1797 or BBMN68_1473 or BBMN68_1460

1116. TI3000693
   H2O [internal] + Adenosine 5'-triphosphate [internal] + (+)-Daunomycin [internal] => adenosine 5'-diphosphate [internal] + Phosphoric acid [internal] + (+)-Daunomycin [external]
   Genes: (BBMN68_1459 and BBMN68_1460) or (BBMN68_1797 and BBMN68_1460) or BBMN68_1473

1117. TI0000023
   L-Glutamic acid [internal] => L-Glutamic acid [external]
   Genes: BBMN68_1304

1118. TR1000023
   L-Glutamic acid [external] + H+ [external] <=> L-Glutamic acid [internal] + H+ [internal]
   Genes: BBMN68_512 or BBMN68_1448

1119. TO1000023
   L-Glutamic acid [external] + H+ [external] => L-Glutamic acid [internal] + H+ [internal]
   Genes: BBMN68_512 or BBMN68_1448 or BBMN68_911 or BBMN68_1593

1120. TI3000896
   H2O [internal] + Spiramycin [internal] + Adenosine 5'-triphosphate [internal] => Spiramycin [external] + adenosine 5'-diphosphate [internal] + Phosphoric acid [internal]
   Genes: BBMN68_1797 or BBMN68_1473 or BBMN68_1460

1121. TO1011945
   Spiramycin [external] + H+ [external] => Spiramycin [internal] + H+ [internal]
   Genes: BBMN68_849

1122. TO3001558
   H2O [internal] + Adenosine 5'-triphosphate [internal] + Spiramycin [external] => Spiramycin [internal] + adenosine 5'-diphosphate [internal] + Phosphoric acid [internal]
   Genes: BBMN68_1460

1123. TO3001631
   H2O [internal] + penicillin [external] + Adenosine 5'-triphosphate [internal] => penicillin [internal] + adenosine 5'-diphosphate [internal] + Phosphoric acid [internal]
   Genes: BBMN68_1460

1124. TI3000968
   H2O [internal] + penicillin [internal] + Adenosine 5'-triphosphate [internal] => penicillin [external] + adenosine 5'-diphosphate [internal] + Phosphoric acid [internal]
   Genes: BBMN68_1797 or BBMN68_1473 or BBMN68_1460

1125. TO3001630
   H2O [internal] + Adenosine 5'-triphosphate [internal] + Nocardicin E [external] => Nocardicin E [internal] + adenosine 5'-diphosphate [internal] + Phosphoric acid [internal]
   Genes: BBMN68_1460

1126. TI3000967
   H2O [internal] + Nocardicin E [internal] + Adenosine 5'-triphosphate [internal] => adenosine 5'-diphosphate [internal] + Phosphoric acid [internal] + Nocardicin E [external]
   Genes: BBMN68_1797 or BBMN68_1473 or BBMN68_1460

1127. TI3000894
   H2O [internal] + Adenosine 5'-triphosphate [internal] + Natamycin [internal] => Natamycin [external] + adenosine 5'-diphosphate [internal] + Phosphoric acid [internal]
   Genes: BBMN68_1797 or BBMN68_1473 or BBMN68_1460

1128. TO1005052
   Natamycin [external] + H+ [external] => Natamycin [internal] + H+ [internal]
   Genes: BBMN68_849

1129. TO3001556
   H2O [internal] + Natamycin [external] + Adenosine 5'-triphosphate [internal] => Natamycin [internal] + adenosine 5'-diphosphate [internal] + Phosphoric acid [internal]
   Genes: BBMN68_1460

1130. TO3000782
   H2O [internal] + Adenosine 5'-triphosphate [internal] + Benazepril [external] => adenosine 5'-diphosphate [internal] + Phosphoric acid [internal] + Benazepril [internal]
   Genes: BBMN68_1797 or BBMN68_1473 or BBMN68_1460

1131. TI0004203
   Benazepril [internal] => Benazepril [external]
   Genes: BBMN68_583

1132. TI2104203
   Na [external] + Benazepril [internal] => Na [internal] + Benazepril [external]
   Genes: BBMN68_832

1133. TI3000112
   H2O [internal] + Adenosine 5'-triphosphate [internal] + Benazepril [internal] => adenosine 5'-diphosphate [internal] + Phosphoric acid [internal] + Benazepril [external]
   Genes: (BBMN68_1459 and BBMN68_1460) or (BBMN68_1797 and BBMN68_1460) or BBMN68_1798 or BBMN68_1473 or BBMN68_1472

1134. TO3000787
   H2O [internal] + diclofenac [external] + Adenosine 5'-triphosphate [internal] => adenosine 5'-diphosphate [internal] + Phosphoric acid [internal] + diclofenac [internal]
   Genes: BBMN68_1797 or BBMN68_1473 or BBMN68_1460

1135. TI0001166
   diclofenac [internal] => diclofenac [external]
   Genes: BBMN68_583

1136. TI2101166
   Na [external] + diclofenac [internal] => diclofenac [external] + Na [internal]
   Genes: BBMN68_832

1137. TI3000117
   H2O [internal] + Adenosine 5'-triphosphate [internal] + diclofenac [internal] => diclofenac [external] + adenosine 5'-diphosphate [internal] + Phosphoric acid [internal]
   Genes: (BBMN68_1459 and BBMN68_1460) or (BBMN68_1797 and BBMN68_1460) or BBMN68_1798 or BBMN68_1473 or BBMN68_1472

1138. TO3001634
   H2O [internal] + Mithramycin DK [external] + Adenosine 5'-triphosphate [internal] => Mithramycin DK [internal] + adenosine 5'-diphosphate [internal] + Phosphoric acid [internal]
   Genes: BBMN68_1460

1139. TI3000971
   H2O [internal] + Mithramycin DK [internal] + Adenosine 5'-triphosphate [internal] => Mithramycin DK [external] + adenosine 5'-diphosphate [internal] + Phosphoric acid [internal]
   Genes: BBMN68_1797 or BBMN68_1473 or BBMN68_1460

1140. TI3000898
   H2O [internal] + ceftriaxone [internal] + Adenosine 5'-triphosphate [internal] => ceftriaxone [external] + adenosine 5'-diphosphate [internal] + Phosphoric acid [internal]
   Genes: BBMN68_1797 or BBMN68_1473 or BBMN68_1460

1141. TO3001560
   H2O [internal] + ceftriaxone [external] + Adenosine 5'-triphosphate [internal] => ceftriaxone [internal] + adenosine 5'-diphosphate [internal] + Phosphoric acid [internal]
   Genes: BBMN68_1460

1142. TO3001633
   H2O [internal] + 3-hydroxymethyl ceph-3-em-4-carboxylate [external] + Adenosine 5'-triphosphate [internal] => 3-hydroxymethyl ceph-3-em-4-carboxylate [internal] + adenosine 5'-diphosphate [internal] + Phosphoric acid [internal]
   Genes: BBMN68_1460

1143. TI3000970
   H2O [internal] + Adenosine 5'-triphosphate [internal] + 3-hydroxymethyl ceph-3-em-4-carboxylate [internal] => 3-hydroxymethyl ceph-3-em-4-carboxylate [external] + adenosine 5'-diphosphate [internal] + Phosphoric acid [internal]
   Genes: BBMN68_1797 or BBMN68_1473 or BBMN68_1460

1144. TO3000786
   H2O [internal] + midazolam [external] + Adenosine 5'-triphosphate [internal] => midazolam [internal] + adenosine 5'-diphosphate [internal] + Phosphoric acid [internal]
   Genes: BBMN68_1797 or BBMN68_1473 or BBMN68_1460

1145. TI0004694
   midazolam [internal] => midazolam [external]
   Genes: BBMN68_583

1146. TI2104694
   midazolam [internal] + Na [external] => Na [internal] + midazolam [external]
   Genes: BBMN68_832

1147. TI3000116
   H2O [internal] + midazolam [internal] + Adenosine 5'-triphosphate [internal] => midazolam [external] + adenosine 5'-diphosphate [internal] + Phosphoric acid [internal]
   Genes: (BBMN68_1459 and BBMN68_1460) or (BBMN68_1797 and BBMN68_1460) or BBMN68_1798 or BBMN68_1473 or BBMN68_1472

1148. TO3001632
   H2O [internal] + Adenosine 5'-triphosphate [internal] + deacetylcephalosporin c [external] => adenosine 5'-diphosphate [internal] + Phosphoric acid [internal] + deacetylcephalosporin c [internal]
   Genes: BBMN68_1460

1149. TI3000969
   H2O [internal] + Adenosine 5'-triphosphate [internal] + deacetylcephalosporin c [internal] => adenosine 5'-diphosphate [internal] + Phosphoric acid [internal] + deacetylcephalosporin c [external]
   Genes: BBMN68_1797 or BBMN68_1473 or BBMN68_1460

1150. TO3001628
   H2O [internal] + Adenosine 5'-triphosphate [internal] + 10-Carboxy-13-deoxycarminomycin [external] => adenosine 5'-diphosphate [internal] + Phosphoric acid [internal] + 10-Carboxy-13-deoxycarminomycin [internal]
   Genes: BBMN68_1797 or BBMN68_1473 or BBMN68_1460